Propanoate metabolism in Levilactobacillus brevis subsp. gravesensis
Subsystem of Lactobacillus brevis subsp. gravesensis ATCC 27305 (Tjmoutinho/Lactobacillus), a genome-scale metabolic model of Levilactobacillus brevis subsp. gravesensis. It holds 7 reactions and 9 genes.
The model file names no subsystems; reactions are grouped by the subsystem or pathway that their identifiers have in BiGG, VMH, KEGG or MetaCyc, so a group may be only a fragment of its pathway.

1. (S)-2-Methyl-3-oxopropanoyl-CoA:pyruvate carboxyltransferase, EC 2.1.3.1
   Pyruvate + D-methylmalonyl-CoA <-> Oxaloacetate + Propionyl-CoA  (cytosol)
   Genes: 525310_._3_._peg_._79

2. Malonyl-CoA:pyruvate carboxytransferase, EC 2.1.3.1
   Pyruvate + Malonyl-CoA <-> Acetyl-CoA + Oxaloacetate  (cytosol)
   Genes: 525310_._3_._peg_._79

3. propanoyl-CoA:phosphate propanoyltransferase, EC 2.3.1.-, 2.3.1.222, 2.3.1.8
   Phosphate + Propionyl-CoA <-> CoA + Propionyl phosphate  (cytosol)
   Genes: 525310_._3_._peg_._2500

4. ATP:propanoate phosphotransferase, EC 2.7.2.1, 2.7.2.15
   ATP + Propionate <-> ADP + Propionyl phosphate  (cytosol)
   Genes: 525310_._3_._peg_._1404 or 525310_._3_._peg_._2101

5. 3-oxopropanoate:NADP+ oxidoreductase (CoA-malonylating), EC 1.2.1.-, 1.2.1.18, 1.2.1.75
   NADP + CoA + 3-Oxopropanoate <-> NADPH + H+ + Malonyl-CoA  (cytosol)
   Genes: 525310_._3_._peg_._1537

6. Propane-1,3-diol:NAD+ 1-oxidoreductase, EC 1.1.1.1, 1.1.1.202
   NADH + H+ + Propanal <-> NAD + Optal  (cytosol)
   Genes: 525310_._3_._peg_._960

7. 2-Hydroxybutyrate:NAD+ oxidoreductase, EC 1.1.1.27
   NAD + 2-Hydroxybutyrate <-> NADH + H+ + 2-Oxobutyrate  (cytosol)
   Genes: 525310_._3_._peg_._1168 or 525310_._3_._peg_._2710 or 525310_._3_._peg_._767

Genes: 525310_._3_._peg_._79, 525310_._3_._peg_._1537, 525310_._3_._peg_._2500, 525310_._3_._peg_._1404, 525310_._3_._peg_._2101, 525310_._3_._peg_._960, 525310_._3_._peg_._1168, 525310_._3_._peg_._2710, 525310_._3_._peg_._767